SRR9222348.asm1 (Gibbons-Lab/2021_microbiome_course_data): Vitamins and Cofactor Biosynthesis
Organism: an organism or community that the file does not name
6 reactions and 4 genes.
The model file names no subsystems; reactions are grouped by the subsystem or pathway that their identifiers have in BiGG, VMH, KEGG or MetaCyc, so a group may be only a fragment of its pathway.

reaction | equation | compartment | EC | gene rule | PMID
Adenosylcobinamide-phosphate synthase | Adenosyl-cobyric acid + 1-Aminopropan-2-ol + ATP → Adenosyl cobinamide + ADP + H+ + Phosphate | cytosol | 6.3.1.10 | k141_322_88 or (k141_23_135 and k141_322_88) | -
Adenosylcobinamide-phosphate synthase | Adenosyl-cobyric acid + D-1-Aminopropan-2-ol O-phosphate + ATP → Adenosyl cobinamide phosphate + ADP + H+ + Phosphate | cytosol | 6.3.1.10 | k141_322_88 or (k141_23_135 and k141_322_88) | -
Hydroxymethylpyrimidine kinase (CTP) | 4-Amino-5-hydroxymethyl-2-methylpyrimidine + CTP → 4-Amino-2-methyl-5-phosphomethylpyrimidine + CDP + H+ | cytosol | - | k141_333_49 | -
Hydroxymethylpyrimidine kinase (UTP) | 4-Amino-5-hydroxymethyl-2-methylpyrimidine + UTP → 4-Amino-2-methyl-5-phosphomethylpyrimidine + H+ + UDP | cytosol | - | k141_333_49 | -
Hydroxymethylpyrimidine kinase (GTP) | 4-Amino-5-hydroxymethyl-2-methylpyrimidine + GTP → 4-Amino-2-methyl-5-phosphomethylpyrimidine + GDP + H+ | cytosol | - | k141_333_49 | -
Phosphopantothenate-cysteine ligase | D-4'-Phosphopantothenate + CTP + L-Cysteine → N-((R)-4-Phosphopantothenoyl)-L-cysteine + CDP + H+ + Phosphate | cytosol | 6.3.2.5 | k141_692_32 | -